De Novo Triacylglycerol Biosynthesis TG(15:0/22:0/22:5(7Z,10Z,13Z,16Z,19Z)) (SMP0089094, PW090113)

Organism: Rattus norvegicus
Category: Metabolic

Summary
A triglyceride (TG, triacylglycerol, TAG, or triacylglyceride) is an ester derived from glycerol and three fatty acids. Triglycerides are the main constituents of body fat in humans and other animals, as well as vegetable fat. They are also present in the blood to enable the bidirectional transference of adipose fat and blood glucose from the liver, and are a major component of human skin oils (Wikipedia). De novo biosynthesis of triglycerides is also known as the phosphatidic acid pathway, and it is mainly associated with the liver and adipose tissue. All membrane-localized enzymes are coloured dark green in the image. First, dihydroxyacetone phosphate (or glycerone phosphate) from glycolysis is used by the cytosolic enzyme glycerol-3-phosphate dehydrogenase [NAD(+)] to synthesize sn-glycerol 3-phosphate. Second, the mitochondrial outer membrane enzyme glycerol-3-phosphate acyltransferase esterifies an acyl-group to the sn-1 position of sn-glycerol 3-phosphate to form 1-acyl-sn-glycerol 3-phosphate (lysophosphatidic acid or LPA). The next three steps are localized to the endoplasmic reticulum membrane. The enzyme 1-acyl-sn-glycerol-3-phosphate acyltransferase converts LPA into phosphatidic acid (1,2-diacyl-sn-glycerol 3-phosphate) by esterifying an acyl-group to the sn-2 position of the glycerol backbone. Next, magnesium-dependent phosphatidate phosphatase catalyzes the conversion of phosphatidic acid into diacylglycerol. Last, the enzyme diacylglycerol O-acyltransferase synthesizes triacylglycerol from diacylglycerol and a fatty acyl-CoA.

Proteins
Glycerol-3-phosphate dehydrogenase [NAD(+)] (Gpd1l, D3ZAP9); Glycerol-3-phosphate acyltransferase 2, mitochondrial (Gpat2, D3ZI76); 1-acylglycerol-3-phosphate O-acyltransferase 1; Lipin 2; Diacylglycerol O-acyltransferase 1 (Dgat1, Q9ERM3)

Metabolites
Clupanodonoyl-CoA; Coenzyme A; DG(15:0/22:0/0:0); Dihydroxyacetone phosphate; Docosanoyl-CoA; Glycerol 3-phosphate; Hydrogen Ion; LPA(15:0/0:0); NAD; NADH; PA(15:0/22:0); Pentadecanoyl-CoA; Phosphate; TG(15:0/22:0/22:5(7Z,10Z,13Z,16Z,19Z)); Water

Reactions and transport
1. NADH + Dihydroxyacetone phosphate + Hydrogen Ion => NAD + Glycerol 3-phosphate; enzyme: Glycerol-3-phosphate dehydrogenase [NAD(+)], cytoplasmic (Gpd1l)
2. Pentadecanoyl-CoA + Glycerol 3-phosphate => Coenzyme A + LPA(15:0/0:0); enzyme: Glycerol-3-phosphate acyltransferase 2, mitochondrial (Gpat2)
3. Transport: LPA(15:0/0:0) [Mitochondrial Outer Membrane] => LPA(15:0/0:0) [Endoplasmic Reticulum Membrane]
4. Docosanoyl-CoA + LPA(15:0/0:0) => Coenzyme A + PA(15:0/22:0); enzyme: 1-acylglycerol-3-phosphate O-acyltransferase 1
5. PA(15:0/22:0) + Water => DG(15:0/22:0/0:0) + Phosphate; enzyme: Lipin 2
6. Clupanodonoyl-CoA + DG(15:0/22:0/0:0) => Coenzyme A + TG(15:0/22:0/22:5(7Z,10Z,13Z,16Z,19Z)); enzyme: Diacylglycerol O-acyltransferase (Dgat1)

Linked pathways
Glycolysis via Dihydroxyacetone phosphate